The Consensus Genome-Scale Metabolic Model of Yeast (hongzhonglu/digital_cell_course): Steroid biosynthesis
Organism: Saccharomyces cerevisiae S288C
20 reactions and 15 genes.

1. acyl-CoA:sterol acyltransferase (oleoyl-CoA:ergosterol), ER membrane (r_0127), EC 2.3.1.26
   oleoyl-CoA + ergosterol → coenzyme A + ergosteryl oleate  (endoplasmic reticulum membrane)
   Genes: ARE1 or ARE2
   Evidence: PMID 10672016
   Note: rxnDirection curated (PR #227)

2. C-s24 sterol reductase (r_0244), EC 1.3.1.71
   ergosta-5,7,22,24(28)-tetraen-3beta-ol + H+ + NADPH → ergosterol + NADP(+)  (endoplasmic reticulum)
   Genes: ERG4

3. lanosterol synthase (r_0698), EC 5.4.99.7
   (S)-2,3-epoxysqualene → lanosterol  (cytoplasm)
   Genes: ERG7

4. cytochrome P450 lanosterol 14-alpha-demethylase (NADP) (r_0317), EC 1.14.13.70, 1.6.2.4
   2 H+ + lanosterol + 3 NADPH + 3 oxygen → 4,4-dimethyl-5alpha-cholesta-8,14,24-trien-3beta-ol + formate + 4 H2O + 3 NADP(+)  (cytoplasm)
   Genes: ERG11 and NCP1
   Evidence: PMID 10622712

5. C-14 sterol reductase (r_0231), EC 1.3.1.70
   4,4-dimethyl-5alpha-cholesta-8,14,24-trien-3beta-ol + H+ + NADPH → 14-demethyllanosterol + NADP(+)  (cytoplasm)
   Genes: ERG24

6. C-4 sterol methyl oxidase (4,4-dimethylzymosterol) (r_0241), EC 1.14.13.72
   14-demethyllanosterol [cytoplasm] + 5 H+ [cytoplasm] + 3 oxygen [cytoplasm] + 6 Ferrocytochrome b5 [endoplasmic reticulum membrane] → 4beta-methylzymosterol-4alpha-carboxylic acid [cytoplasm] + 4 H2O [cytoplasm] + 6 Ferricytochrome b5 [endoplasmic reticulum membrane]
   Genes: ERG25
   Note: model.S(601,217) curated (PR #222)

7. C-3 sterol dehydrogenase (4-methylzymosterol) (r_0235), EC 1.1.1.170
   4beta-methylzymosterol-4alpha-carboxylic acid + NAD → 3-dehydro-4-methylzymosterol + carbon dioxide + NADH  (cytoplasm)
   Genes: ERG26
   Note: model.S(601,211) curated (PR #222)

8. C-3 sterol keto reductase (4-methylzymosterol) (r_0236), EC 1.1.1.270
   3-dehydro-4-methylzymosterol + H+ + NADPH → 4alpha-methylzymosterol + NADP(+)  (cytoplasm)
   Genes: ERG27

9. C-4 methyl sterol oxidase (r_0238), EC 1.14.13.72
   4alpha-methylzymosterol + H+ + NADPH + oxygen → H2O + NADP(+) + zymosterol intermediate 1a  (cytoplasm)
   Genes: ERG25

10. C-3 sterol dehydrogenase (r_0234), EC 1.1.1.170
   NADP(+) + zymosterol intermediate 1c → carbon dioxide + NADPH + zymosterol intermediate 2  (cytoplasm)
   Genes: ERG26
   Evidence: PMID 22194828
   Note: model.S(601,210) curated (PR #222)

11. C-3 sterol keto reductase (zymosterol) (r_0237), EC 1.1.1.270
   H+ + NADPH + zymosterol intermediate 2 → NADP(+) + zymosterol  (cytoplasm)
   Genes: ERG27

12. S-adenosyl-methionine delta-24-sterol-c-methyltransferase (r_0986), EC 2.1.1.41
   S-adenosyl-L-methionine + zymosterol → fecosterol + H+ + S-adenosyl-L-homocysteine  (cytoplasm)
   Genes: ERG6

13. C-8 sterol isomerase (r_0243), EC 5.-.-.-
   fecosterol → episterol  (cytoplasm)
   Genes: ERG2

14. cholestenol delta-isomerase, lumped reaction (r_1682)
   oxygen + S-adenosyl-L-methionine + zymosterol → ergosta-5,7,22,24(28)-tetraen-3beta-ol + H+ + 2 H2O + S-adenosyl-L-homocysteine  (cytoplasm)

15. C-4 methyl sterol oxidase (r_0239), EC 1.14.13.72
   H+ + NADPH + oxygen + zymosterol intermediate 1a → 2 H2O + NADP(+) + zymosterol intermediate 1b  (cytoplasm)
   Genes: ERG25

16. C-4 methyl sterol oxidase (r_0240), EC 1.14.13.72
   NADPH + oxygen + zymosterol intermediate 1b → H2O + NADP(+) + zymosterol intermediate 1c  (cytoplasm)
   Genes: ERG25
   Evidence: PMID 22194828
   Note: model.S(601,216) curated (PR #222)

17. squalene epoxidase (NAD) (r_1010), EC 1.14.14.17
   H+ + NADH + oxygen + squalene → (S)-2,3-epoxysqualene + H2O + NAD  (endoplasmic reticulum)
   Genes: ERG1
   Evidence: PMID 10622712

18. squalene epoxidase (NADP) (r_1011), EC 1.14.14.17
   H+ + NADPH + oxygen + squalene → (S)-2,3-epoxysqualene + H2O + NADP(+)  (endoplasmic reticulum)
   Genes: ERG1
   Evidence: PMID 10622712

19. squalene synthase (r_1012), EC 2.5.1.21
   2 farnesyl diphosphate + H+ + NADPH → 2 diphosphate + NADP(+) + squalene  (cytoplasm)
   Genes: ERG9

20. UDP-glucose:ergosterol glucosyltransferase (r_1068), EC 2.4.1.173
   ergosterol + UDP-D-glucose → ergosterol 3-beta-D-glucoside + H+ + UDP  (cytoplasm)
   Genes: ATG26
   Evidence: PMID 10224056